Fatty acid oxidation in Mus musculus (part 15 of 19)
Subsystem of Mus musculus (SchroederLabWSU/ecMMU1868-TPS), a genome-scale metabolic model of Mus musculus. It holds 2837 reactions and 84 genes.

reaction | equation | compartment | EC | gene rule | PMID
Acetyl CoA acyltransferase  hexadecanoyl CoA   peroxisomal | 3-Oxooctadecanoyl Coenzyme A [peroxisome] + CoA [peroxisome] + 0.0135787 prot_Q8VCH0 [cytoplasm] -> Acetyl Coenzyme A [peroxisome] + Palmitoyl Coenzyme A (N-C16:0 Coenzyme A) [peroxisome] | several | - | Acaa1b | -
3-Hydroxyacyl Coenzyme A Dehydrogenase | 3-Hydroxyoctadecanoyl Coenzyme A [peroxisome] + NAD+ [peroxisome] + 0.112645 prot_P51660 [cytoplasm] -> 3-Oxooctadecanoyl Coenzyme A [peroxisome] + H+ [peroxisome] + NADH [peroxisome] | several | - | Hsd17b4 | -
Acyl CoA oxidase  octadecanoyl CoA   peroxisomal | Oxygen [peroxisome] + 5.60607 prot_A2A848 [cytoplasm] + Stearoyl Coenzyme A (N-C18:0 Coenzyme A) [peroxisome] -> Hydrogen Peroxide [peroxisome] + (2E)-Octadecenoyl Coenzyme A [peroxisome] | several | - | Acox1 | -
Beta oxidation of long chain fatty acid | CoA [peroxisome] + H2O [peroxisome] + NAD+ [peroxisome] + Oxygen [peroxisome] + 0.0216145 prot_A2A848 [cytoplasm] + 0.0245315 prot_P51660 [cytoplasm] + 0.0135787 prot_Q8VCH0 [cytoplasm] + Stearoyl Coenzyme A (N-C18:0 Coenzyme A) [peroxisome] -> Acetyl Coenzyme A [peroxisome] + Hydrogen Peroxide [peroxisome] + H+ [peroxisome] + NADH [peroxisome] + Palmitoyl Coenzyme A (N-C16:0 Coenzyme A) [peroxisome] | several | - | Acox1 and Hsd17b4 and Acaa1b | -
Beta oxidation of long chain fatty acid | CoA [peroxisome] + H2O [peroxisome] + NAD+ [peroxisome] + Oxygen [peroxisome] + 0.0216145 prot_A2A848 [cytoplasm] + 0.0135787 prot_Q8VCH0 [cytoplasm] + 0.00989228 prot_Q9R0Z4 [cytoplasm] + Stearoyl Coenzyme A (N-C18:0 Coenzyme A) [peroxisome] -> Acetyl Coenzyme A [peroxisome] + Hydrogen Peroxide [peroxisome] + H+ [peroxisome] + NADH [peroxisome] + Palmitoyl Coenzyme A (N-C16:0 Coenzyme A) [peroxisome] | several | - | Acox1 and Acaa1b and Ehhadh | -
Beta oxidation of long chain fatty acid | CoA [peroxisome] + H2O [peroxisome] + NAD+ [peroxisome] + Oxygen [peroxisome] + 0.0216145 prot_A2A848 [cytoplasm] + 0.0135787 prot_Q8VCH0 [cytoplasm] + 0.00989228 prot_Q9R0Z4 [cytoplasm] + Stearoyl Coenzyme A (N-C18:0 Coenzyme A) [peroxisome] -> Acetyl Coenzyme A [peroxisome] + Hydrogen Peroxide [peroxisome] + H+ [peroxisome] + NADH [peroxisome] + Palmitoyl Coenzyme A (N-C16:0 Coenzyme A) [peroxisome] | several | - | Acaa1b and Acox1 and Ehhadh | -
Beta oxidation of long chain fatty acid | CoA [peroxisome] + H2O [peroxisome] + NAD+ [peroxisome] + Oxygen [peroxisome] + 0.0216145 prot_A2A848 [cytoplasm] + 0.0245315 prot_P51660 [cytoplasm] + 0.0135787 prot_Q8VCH0 [cytoplasm] + Stearoyl Coenzyme A (N-C18:0 Coenzyme A) [peroxisome] -> Acetyl Coenzyme A [peroxisome] + Hydrogen Peroxide [peroxisome] + H+ [peroxisome] + NADH [peroxisome] + Palmitoyl Coenzyme A (N-C16:0 Coenzyme A) [peroxisome] | several | - | Hsd17b4 and Acaa1b and Acox1 | -
Beta oxidation of long chain fatty acid | Arachidoyl Coenzyme A [peroxisome] + CoA [peroxisome] + H2O [peroxisome] + NAD+ [peroxisome] + Oxygen [peroxisome] + 0.0216145 prot_A2A848 [cytoplasm] + 0.0135787 prot_Q8VCH0 [cytoplasm] + 0.00989228 prot_Q9R0Z4 [cytoplasm] -> Acetyl Coenzyme A [peroxisome] + Hydrogen Peroxide [peroxisome] + H+ [peroxisome] + NADH [peroxisome] + Stearoyl Coenzyme A (N-C18:0 Coenzyme A) [peroxisome] | several | - | Acox1 and Acaa1b and Ehhadh | -
Beta oxidation of long chain fatty acid | Arachidoyl Coenzyme A [peroxisome] + CoA [peroxisome] + H2O [peroxisome] + NAD+ [peroxisome] + Oxygen [peroxisome] + 0.0216145 prot_A2A848 [cytoplasm] + 0.0245315 prot_P51660 [cytoplasm] + 0.0135787 prot_Q8VCH0 [cytoplasm] -> Acetyl Coenzyme A [peroxisome] + Hydrogen Peroxide [peroxisome] + H+ [peroxisome] + NADH [peroxisome] + Stearoyl Coenzyme A (N-C18:0 Coenzyme A) [peroxisome] | several | - | Acox1 and Hsd17b4 and Acaa1b | -
Beta oxidation of long chain fatty acid | Arachidoyl Coenzyme A [peroxisome] + CoA [peroxisome] + H2O [peroxisome] + NAD+ [peroxisome] + Oxygen [peroxisome] + 0.0216145 prot_A2A848 [cytoplasm] + 0.0135787 prot_Q8VCH0 [cytoplasm] + 0.00989228 prot_Q9R0Z4 [cytoplasm] -> Acetyl Coenzyme A [peroxisome] + Hydrogen Peroxide [peroxisome] + H+ [peroxisome] + NADH [peroxisome] + Stearoyl Coenzyme A (N-C18:0 Coenzyme A) [peroxisome] | several | - | Acaa1b and Acox1 and Ehhadh | -
Acyl Coenzyme A Oxidase | Arachidoyl Coenzyme A [peroxisome] + Oxygen [peroxisome] + 0.197159 prot_A0A0J9YVH1 [cytoplasm] -> (2E)-Eicosenoyl Coenzyme A [peroxisome] + Hydrogen Peroxide [peroxisome] | several | - | Acox3 | -
Enoyl Coenzyme A Hydratase | (2E)-Eicosenoyl Coenzyme A [peroxisome] + H2O [peroxisome] + 0.95741 prot_Q9R0Z4 [cytoplasm] -> 3-Hydroxyeicosanoyl Coenzyme A [peroxisome] | several | - | Ehhadh | -
3-Hydroxyacyl Coenzyme A Dehydrogenase | 3-Hydroxyeicosanoyl Coenzyme A [peroxisome] + NAD+ [peroxisome] + 0.137958 prot_Q9R0Z4 [cytoplasm] -> 3-Oxoeicosanoyl Coenzyme A [peroxisome] + H+ [peroxisome] + NADH [peroxisome] | several | - | Ehhadh | -
Acetyl Coenzyme A C-Acyltransferase | 3-Oxoeicosanoyl Coenzyme A [peroxisome] + CoA [peroxisome] + 0.0135787 prot_Q8VCH0 [cytoplasm] -> Acetyl Coenzyme A [peroxisome] + Stearoyl Coenzyme A (N-C18:0 Coenzyme A) [peroxisome] | several | - | Acaa1b | -
Acetyl Coenzyme A C-Acyltransferase | 3-Oxoeicosanoyl Coenzyme A [peroxisome] + CoA [peroxisome] + 12.2455 prot_Q6PER8 [cytoplasm] -> Acetyl Coenzyme A [peroxisome] + Stearoyl Coenzyme A (N-C18:0 Coenzyme A) [peroxisome] | several | - | Myo5b | -
3-Hydroxyacyl Coenzyme A Dehydrogenase | 3-Hydroxyeicosanoyl Coenzyme A [peroxisome] + NAD+ [peroxisome] + 0.112645 prot_P51660 [cytoplasm] -> 3-Oxoeicosanoyl Coenzyme A [peroxisome] + H+ [peroxisome] + NADH [peroxisome] | several | - | Hsd17b4 | -
Acyl Coenzyme A Oxidase | Arachidoyl Coenzyme A [peroxisome] + Oxygen [peroxisome] + 5.60607 prot_A2A848 [cytoplasm] -> (2E)-Eicosenoyl Coenzyme A [peroxisome] + Hydrogen Peroxide [peroxisome] | several | - | Acox1 | -
Beta Oxidation of Long Chain Fatty Acid | 2 CoA [peroxisome] + 2 H2O [peroxisome] + 2 NAD+ [peroxisome] + 2 Oxygen [peroxisome] + 0.0216145 prot_A2A848 [cytoplasm] + 0.0135787 prot_Q8VCH0 [cytoplasm] + 0.00989228 prot_Q9R0Z4 [cytoplasm] + Tetracosanoyl Coenzyme A [peroxisome] -> 2 Acetyl Coenzyme A [peroxisome] + Arachidoyl Coenzyme A [peroxisome] + 2 Hydrogen Peroxide [peroxisome] + 2 H+ [peroxisome] + 2 NADH [peroxisome] | several | - | Acaa1b and Acox1 and Ehhadh | -
Beta Oxidation of Long Chain Fatty Acid | 2 CoA [peroxisome] + 2 H2O [peroxisome] + 2 NAD+ [peroxisome] + 2 Oxygen [peroxisome] + 0.0216145 prot_A2A848 [cytoplasm] + 0.0135787 prot_Q8VCH0 [cytoplasm] + 0.00989228 prot_Q9R0Z4 [cytoplasm] + Tetracosanoyl Coenzyme A [peroxisome] -> 2 Acetyl Coenzyme A [peroxisome] + Arachidoyl Coenzyme A [peroxisome] + 2 Hydrogen Peroxide [peroxisome] + 2 H+ [peroxisome] + 2 NADH [peroxisome] | several | - | Acox1 and Acaa1b and Ehhadh | -
Beta Oxidation of Long Chain Fatty Acid | 2 CoA [peroxisome] + 2 H2O [peroxisome] + 2 NAD+ [peroxisome] + 2 Oxygen [peroxisome] + 0.0216145 prot_A2A848 [cytoplasm] + 0.0245315 prot_P51660 [cytoplasm] + 0.0135787 prot_Q8VCH0 [cytoplasm] + Tetracosanoyl Coenzyme A [peroxisome] -> 2 Acetyl Coenzyme A [peroxisome] + Arachidoyl Coenzyme A [peroxisome] + 2 Hydrogen Peroxide [peroxisome] + 2 H+ [peroxisome] + 2 NADH [peroxisome] | several | - | Hsd17b4 and Acaa1b and Acox1 | -
Fatty Acid Beta Oxidation (C24->C22), Peroxisomal | CoA [peroxisome] + H2O [peroxisome] + NAD+ [peroxisome] + Oxygen [peroxisome] + 0.0216145 prot_A2A848 [cytoplasm] + 0.0245315 prot_P51660 [cytoplasm] + 0.0135787 prot_Q8VCH0 [cytoplasm] + 0.00989228 prot_Q9R0Z4 [cytoplasm] + Tetracosanoyl Coenzyme A [peroxisome] -> Acetyl Coenzyme A [peroxisome] + Docosanoyl Coenzyme A [peroxisome] + Hydrogen Peroxide [peroxisome] + H+ [peroxisome] + NADH [peroxisome] | several | - | Acox1 and Ehhadh and Hsd17b4 and Acaa1b | -
Fatty Acid Beta Oxidation (C22->C20), Peroxisomal | CoA [peroxisome] + Docosanoyl Coenzyme A [peroxisome] + H2O [peroxisome] + NAD+ [peroxisome] + Oxygen [peroxisome] + 0.0216145 prot_A2A848 [cytoplasm] + 0.0245315 prot_P51660 [cytoplasm] + 0.0135787 prot_Q8VCH0 [cytoplasm] + 0.00989228 prot_Q9R0Z4 [cytoplasm] -> Acetyl Coenzyme A [peroxisome] + Arachidoyl Coenzyme A [peroxisome] + Hydrogen Peroxide [peroxisome] + H+ [peroxisome] + NADH [peroxisome] | several | - | Acox1 and Ehhadh and Hsd17b4 and Acaa1b | -
Acyl Coenzyme A Oxidase | Docosanoyl Coenzyme A [peroxisome] + Oxygen [peroxisome] + 0.201835 prot_A0A0J9YVH1 [cytoplasm] -> (2E)-Docosenoyl Coenzyme A [peroxisome] + Hydrogen Peroxide [peroxisome] | several | - | Acox3 | -
Enoyl Coenzyme A Hydratase | (2E)-Docosenoyl Coenzyme A [peroxisome] + H2O [peroxisome] + 0.95741 prot_Q9R0Z4 [cytoplasm] -> 3-Hydroxydocosanoyl Coenzyme A [peroxisome] | several | - | Ehhadh | -
3-Hydroxyacyl Coenzyme A Dehydrogenase | 3-Hydroxydocosanoyl Coenzyme A [peroxisome] + NAD+ [peroxisome] + 0.137958 prot_Q9R0Z4 [cytoplasm] -> 3-Oxodocosanoyl Coenzyme A [peroxisome] + H+ [peroxisome] + NADH [peroxisome] | several | - | Ehhadh | -
Acetyl Coenzyme A C-Acyltransferase | 3-Oxodocosanoyl Coenzyme A [peroxisome] + CoA [peroxisome] + 0.0135787 prot_Q8VCH0 [cytoplasm] -> Acetyl Coenzyme A [peroxisome] + Arachidoyl Coenzyme A [peroxisome] | several | - | Acaa1b | -
Acetyl Coenzyme A C-Acyltransferase | 3-Oxodocosanoyl Coenzyme A [peroxisome] + CoA [peroxisome] + 12.2455 prot_Q6PER8 [cytoplasm] -> Acetyl Coenzyme A [peroxisome] + Arachidoyl Coenzyme A [peroxisome] | several | - | Myo5b | -
3-Hydroxyacyl Coenzyme A Dehydrogenase | 3-Hydroxydocosanoyl Coenzyme A [peroxisome] + NAD+ [peroxisome] + 0.112645 prot_P51660 [cytoplasm] -> 3-Oxodocosanoyl Coenzyme A [peroxisome] + H+ [peroxisome] + NADH [peroxisome] | several | - | Hsd17b4 | -
Acyl Coenzyme A Oxidase | Docosanoyl Coenzyme A [peroxisome] + Oxygen [peroxisome] + 5.60607 prot_A2A848 [cytoplasm] -> (2E)-Docosenoyl Coenzyme A [peroxisome] + Hydrogen Peroxide [peroxisome] | several | - | Acox1 | -
Acyl Coenzyme A Oxidase | Oxygen [peroxisome] + 1.31516 prot_A0A0J9YVH1 [cytoplasm] + Tetracosanoyl Coenzyme A [peroxisome] -> (2E)-Tetracosenoyl Coenzyme A [peroxisome] + Hydrogen Peroxide [peroxisome] | several | - | Acox3 | -
Enoyl Coenzyme A Hydratase | (2E)-Tetracosenoyl Coenzyme A [peroxisome] + H2O [peroxisome] + 0.95741 prot_Q9R0Z4 [cytoplasm] -> 3-Hydroxytetracosanoyl Coenzyme A [peroxisome] | several | - | Ehhadh | -
3-Hydroxyacyl Coenzyme A Dehydrogenase | 3-Hydroxytetracosanoyl Coenzyme A [peroxisome] + NAD+ [peroxisome] + 0.137958 prot_Q9R0Z4 [cytoplasm] -> 3-Oxotetracosanoyl Coenzyme A [peroxisome] + H+ [peroxisome] + NADH [peroxisome] | several | - | Ehhadh | -
Acetyl Coenzyme A C-Acyltransferase | 3-Oxotetracosanoyl Coenzyme A [peroxisome] + CoA [peroxisome] + 0.0135787 prot_Q8VCH0 [cytoplasm] -> Acetyl Coenzyme A [peroxisome] + Docosanoyl Coenzyme A [peroxisome] | several | - | Acaa1b | -
Acetyl Coenzyme A C-Acyltransferase | 3-Oxotetracosanoyl Coenzyme A [peroxisome] + CoA [peroxisome] + 12.2455 prot_Q6PER8 [cytoplasm] -> Acetyl Coenzyme A [peroxisome] + Docosanoyl Coenzyme A [peroxisome] | several | - | Myo5b | -
3-Hydroxyacyl Coenzyme A Dehydrogenase | 3-Hydroxytetracosanoyl Coenzyme A [peroxisome] + NAD+ [peroxisome] + 0.112645 prot_P51660 [cytoplasm] -> 3-Oxotetracosanoyl Coenzyme A [peroxisome] + H+ [peroxisome] + NADH [peroxisome] | several | - | Hsd17b4 | -
Acyl Coenzyme A Oxidase | Oxygen [peroxisome] + 5.60607 prot_A2A848 [cytoplasm] + Tetracosanoyl Coenzyme A [peroxisome] -> (2E)-Tetracosenoyl Coenzyme A [peroxisome] + Hydrogen Peroxide [peroxisome] | several | - | Acox1 | -
Beta Oxidation of Long Chain Fatty Acid | CoA [peroxisome] + H2O [peroxisome] + Hexacosanoyl Coenzyme A [peroxisome] + NAD+ [peroxisome] + Oxygen [peroxisome] + 0.0216145 prot_A2A848 [cytoplasm] + 0.0135787 prot_Q8VCH0 [cytoplasm] + 0.00989228 prot_Q9R0Z4 [cytoplasm] -> Acetyl Coenzyme A [peroxisome] + Hydrogen Peroxide [peroxisome] + H+ [peroxisome] + NADH [peroxisome] + Tetracosanoyl Coenzyme A [peroxisome] | several | - | Acox1 and Acaa1b and Ehhadh | -
Beta Oxidation of Long Chain Fatty Acid | CoA [peroxisome] + H2O [peroxisome] + Hexacosanoyl Coenzyme A [peroxisome] + NAD+ [peroxisome] + Oxygen [peroxisome] + 0.0216145 prot_A2A848 [cytoplasm] + 0.0245315 prot_P51660 [cytoplasm] + 0.0135787 prot_Q8VCH0 [cytoplasm] -> Acetyl Coenzyme A [peroxisome] + Hydrogen Peroxide [peroxisome] + H+ [peroxisome] + NADH [peroxisome] + Tetracosanoyl Coenzyme A [peroxisome] | several | - | Acox1 and Hsd17b4 and Acaa1b | -
Beta Oxidation of Long Chain Fatty Acid | CoA [peroxisome] + H2O [peroxisome] + Hexacosanoyl Coenzyme A [peroxisome] + NAD+ [peroxisome] + Oxygen [peroxisome] + 0.0216145 prot_A2A848 [cytoplasm] + 0.0135787 prot_Q8VCH0 [cytoplasm] + 0.00989228 prot_Q9R0Z4 [cytoplasm] -> Acetyl Coenzyme A [peroxisome] + Hydrogen Peroxide [peroxisome] + H+ [peroxisome] + NADH [peroxisome] + Tetracosanoyl Coenzyme A [peroxisome] | several | - | Acaa1b and Acox1 and Ehhadh | -
Fatty Acid Beta Oxidation (C5->C5Oh), Mitochondrial | 3-Methylbut-2-Enoyl Coenzyme A [mitochondrion] + H2O [mitochondrion] + 0.910841 prot_standard [cytoplasm] -> 3-Hydroxyisovaleryl Coenzyme A [mitochondrion] | several | - | - | -
Formyl coa hydrolase | Formyl Coenzyme A + H2O + 0.910841 prot_standard -> CoA + Formate + H+ | cytoplasm | 3.1.2.10 | - | -
Formate dehydrogenase | Formate + NAD+ + 3586.05 prot_Q8CIF2 -> CO2 + NADH | cytoplasm | 1.2.1.2 | Aldh1l1 | -
Palmitoyl Coenzyme A Hydrolase | Tridecanoyl Coenzyme A + H2O + 219.377 prot_G8DXH6 -> Tridecanoic Acid + CoA + H+ | cytoplasm | - | Acot7 | -
Palmitoyl Coenzyme A Hydrolase | Tridecanoyl Coenzyme A + H2O + 0.154952 prot_Q6P2K2 -> Tridecanoic Acid + CoA + H+ | cytoplasm | - | Acot2 | -
Palmitoyl Coenzyme A Hydrolase | Tridecanoyl Coenzyme A + H2O + 0.145091 prot_Q91X34 -> Tridecanoic Acid + CoA + H+ | cytoplasm | - | Baat | -
Palmitoyl Coenzyme A Hydrolase | Tridecanoyl Coenzyme A + H2O + 5.02261 prot_A0A1Y7VK62 -> Tridecanoic Acid + CoA + H+ | cytoplasm | - | Acot4 | -
Palmitoyl Coenzyme A Hydrolase | Tridecanoyl Coenzyme A + H2O + 1.52569 prot_A0A1Y7VMZ4 -> Tridecanoic Acid + CoA + H+ | cytoplasm | - | Acot3 | -
Palmitoyl Coenzyme A Hydrolase | Tridecanoyl Coenzyme A + H2O + 3.09931 prot_B2RTE4 -> Tridecanoic Acid + CoA + H+ | cytoplasm | - | Acot6 | -
Palmitoyl Coenzyme A Hydrolase | Cis-Myrist-7-Enoyl Coenzyme A + H2O + 0.0101073 prot_G8DXH6 -> 7Z-Tetradecenoic Acid + CoA + H+ | cytoplasm | - | Acot7 | -
Palmitoyl Coenzyme A Hydrolase | Cis-Myrist-7-Enoyl Coenzyme A + H2O + 0.154952 prot_Q6P2K2 -> 7Z-Tetradecenoic Acid + CoA + H+ | cytoplasm | - | Acot2 | -
Palmitoyl Coenzyme A Hydrolase | Cis-Myrist-7-Enoyl Coenzyme A + H2O + 0.145091 prot_Q91X34 -> 7Z-Tetradecenoic Acid + CoA + H+ | cytoplasm | - | Baat | -
Palmitoyl Coenzyme A Hydrolase | Cis-Myrist-7-Enoyl Coenzyme A + H2O + 0.0567167 prot_A0A1Y7VK62 -> 7Z-Tetradecenoic Acid + CoA + H+ | cytoplasm | - | Acot4 | -
Palmitoyl Coenzyme A Hydrolase | Cis-Myrist-7-Enoyl Coenzyme A + H2O + 0.0973861 prot_A0A1Y7VMZ4 -> 7Z-Tetradecenoic Acid + CoA + H+ | cytoplasm | - | Acot3 | -
Palmitoyl Coenzyme A Hydrolase | Cis-Myrist-7-Enoyl Coenzyme A + H2O + 0.145987 prot_B2RTE4 -> 7Z-Tetradecenoic Acid + CoA + H+ | cytoplasm | - | Acot6 | -
Palmitoyl Coenzyme A Hydrolase | Tricosanoyl Coenzyme A + H2O + 249.846 prot_G8DXH6 -> Tricosanoic Acid + CoA + H+ | cytoplasm | - | Acot7 | -
Palmitoyl Coenzyme A Hydrolase | Tricosanoyl Coenzyme A + H2O + 0.154952 prot_Q6P2K2 -> Tricosanoic Acid + CoA + H+ | cytoplasm | - | Acot2 | -
Palmitoyl Coenzyme A Hydrolase | Tricosanoyl Coenzyme A + H2O + 0.145091 prot_Q91X34 -> Tricosanoic Acid + CoA + H+ | cytoplasm | - | Baat | -
Palmitoyl Coenzyme A Hydrolase | Tricosanoyl Coenzyme A + H2O + 4.87654 prot_A0A1Y7VK62 -> Tricosanoic Acid + CoA + H+ | cytoplasm | - | Acot4 | -
Palmitoyl Coenzyme A Hydrolase | Tricosanoyl Coenzyme A + H2O + 2.8585 prot_A0A1Y7VMZ4 -> Tricosanoic Acid + CoA + H+ | cytoplasm | - | Acot3 | -
Palmitoyl Coenzyme A Hydrolase | Tricosanoyl Coenzyme A + H2O + 3.83736 prot_B2RTE4 -> Tricosanoic Acid + CoA + H+ | cytoplasm | - | Acot6 | -
Palmitoyl Coenzyme A Hydrolase | 17Z-Hexacosenoyl Coenzyme A + H2O + 0.0101073 prot_G8DXH6 -> 17Z-Hexacosenoic Acid + CoA + H+ | cytoplasm | - | Acot7 | -
Palmitoyl Coenzyme A Hydrolase | 17Z-Hexacosenoyl Coenzyme A + H2O + 0.154952 prot_Q6P2K2 -> 17Z-Hexacosenoic Acid + CoA + H+ | cytoplasm | - | Acot2 | -
Palmitoyl Coenzyme A Hydrolase | 17Z-Hexacosenoyl Coenzyme A + H2O + 0.145091 prot_Q91X34 -> 17Z-Hexacosenoic Acid + CoA + H+ | cytoplasm | - | Baat | -
Palmitoyl Coenzyme A Hydrolase | 17Z-Hexacosenoyl Coenzyme A + H2O + 0.0567167 prot_A0A1Y7VK62 -> 17Z-Hexacosenoic Acid + CoA + H+ | cytoplasm | - | Acot4 | -
Palmitoyl Coenzyme A Hydrolase | 17Z-Hexacosenoyl Coenzyme A + H2O + 0.0973861 prot_A0A1Y7VMZ4 -> 17Z-Hexacosenoic Acid + CoA + H+ | cytoplasm | - | Acot3 | -
Palmitoyl Coenzyme A Hydrolase | 17Z-Hexacosenoyl Coenzyme A + H2O + 0.145987 prot_B2RTE4 -> 17Z-Hexacosenoic Acid + CoA + H+ | cytoplasm | - | Acot6 | -
HMR 3053 | 12Z,15Z,18Z,21Z-Tetracosatetraenoyl Coenzyme A [peroxisome] + 11 CoA [peroxisome] + 11 H2O [peroxisome] + 11 NAD+ [peroxisome] + 7 Oxygen [peroxisome] + 0.910841 prot_standard [cytoplasm] -> 12 Acetyl Coenzyme A [peroxisome] + 7 Hydrogen Peroxide [peroxisome] + 11 H+ [peroxisome] + 11 NADH [peroxisome] | several | - | - | -
HMR 3054 | 11 CoA [peroxisome] + 11 H2O [peroxisome] + 11 NAD+ [peroxisome] + 6 Oxygen [peroxisome] + 0.910841 prot_standard [cytoplasm] + (9Z,12Z,15Z,18Z,21Z)-Tetracosapentaenoyl Coenzyme A [peroxisome] -> 12 Acetyl Coenzyme A [peroxisome] + 6 Hydrogen Peroxide [peroxisome] + 11 H+ [peroxisome] + 11 NADH [peroxisome] | several | - | - | -
HMR 3055 | 11 CoA [peroxisome] + 11 H2O [peroxisome] + 7 NAD+ [peroxisome] + 11 Oxygen [peroxisome] + 0.910841 prot_standard [cytoplasm] + (9Z,12Z,15Z,18Z)-Tetracosatetraenoyl Coenzyme A [peroxisome] -> 12 Acetyl Coenzyme A [peroxisome] + 11 Hydrogen Peroxide [peroxisome] + 7 H+ [peroxisome] + 7 NADH [peroxisome] | several | - | - | -
HMR 3056 | Tricosanoyl Coenzyme A [peroxisome] + 10 CoA [peroxisome] + 10 H2O [peroxisome] + 10 NAD+ [peroxisome] + 10 Oxygen [peroxisome] + 0.910841 prot_standard [cytoplasm] -> 10 Acetyl Coenzyme A [peroxisome] + 10 Hydrogen Peroxide [peroxisome] + 10 H+ [peroxisome] + 10 NADH [peroxisome] + Propanoyl Coenzyme A [peroxisome] | several | - | - | -
Acyl Coenzyme A Oxidase | Hexacosanoyl Coenzyme A [peroxisome] + Oxygen [peroxisome] + 1.31516 prot_A0A0J9YVH1 [cytoplasm] -> (2E)-Hexacosenoyl Coenzyme A [peroxisome] + Hydrogen Peroxide [peroxisome] | several | - | Acox3 | -
Enoyl Coenzyme A Hydratase | (2E)-Hexacosenoyl Coenzyme A [peroxisome] + H2O [peroxisome] + 0.95741 prot_Q9R0Z4 [cytoplasm] -> 3-Hydroxyhexacosanoyl Coenzyme A [peroxisome] | several | - | Ehhadh | -
3-Hydroxyacyl Coenzyme A Dehydrogenase | 3-Hydroxyhexacosanoyl Coenzyme A [peroxisome] + NAD+ [peroxisome] + 0.137958 prot_Q9R0Z4 [cytoplasm] -> 3-Oxohexacosyl Coenzyme A [peroxisome] + H+ [peroxisome] + NADH [peroxisome] | several | - | Ehhadh | -
Acetyl CoA acyltransferase  tetracosanoyl CoA   peroxisomal | 3-Oxohexacosyl Coenzyme A [peroxisome] + CoA [peroxisome] + 0.0135787 prot_Q8VCH0 [cytoplasm] -> Acetyl Coenzyme A [peroxisome] + Tetracosanoyl Coenzyme A [peroxisome] | several | - | Acaa1b | -
3-Hydroxyacyl Coenzyme A Dehydrogenase | 3-Hydroxyhexacosanoyl Coenzyme A [peroxisome] + NAD+ [peroxisome] + 0.112645 prot_P51660 [cytoplasm] -> 3-Oxohexacosyl Coenzyme A [peroxisome] + H+ [peroxisome] + NADH [peroxisome] | several | - | Hsd17b4 | -
Acyl Coenzyme A Oxidase | Hexacosanoyl Coenzyme A [peroxisome] + Oxygen [peroxisome] + 5.60607 prot_A2A848 [cytoplasm] -> (2E)-Hexacosenoyl Coenzyme A [peroxisome] + Hydrogen Peroxide [peroxisome] | several | - | Acox1 | -
Medium-Chain Acyl Coenzyme A Dehydrogenase | Docosanoyl Coenzyme A [mitochondrion] + FAD [mitochondrion] + 2.67563 prot_B1AR28 [cytoplasm] -> (2E)-Docosenoyl Coenzyme A [mitochondrion] + FADH2 [mitochondrion] | several | - | Acadvl | -
Enoyl Coenzyme A Hydratase | (2E)-Docosenoyl Coenzyme A [mitochondrion] + H2O [mitochondrion] + 0.00405221 prot_Q8BMS1 [cytoplasm] -> 3-Hydroxydocosanoyl Coenzyme A [mitochondrion] | several | - | Hadha | -
3-Hydroxyacyl Coenzyme A Dehydrogenase | 3-Hydroxydocosanoyl Coenzyme A [mitochondrion] + NAD+ [mitochondrion] + 1.87659 prot_A2AFQ2 [cytoplasm] -> 3-Oxodocosanoyl Coenzyme A [mitochondrion] + H+ [mitochondrion] + NADH [mitochondrion] | several | - | Hsd17b10 | -
Acetyl Coenzyme A C-Acyltransferase | 3-Oxodocosanoyl Coenzyme A [mitochondrion] + CoA [mitochondrion] + 0.00405221 prot_Q8BMS1 [cytoplasm] -> Acetyl Coenzyme A [mitochondrion] + Arachidoyl Coenzyme A [mitochondrion] | several | - | Hadha | -
Acetyl Coenzyme A C-Acyltransferase | 3-Oxodocosanoyl Coenzyme A [mitochondrion] + CoA [mitochondrion] + 0.673437 prot_A0A0G2JER1 [cytoplasm] -> Acetyl Coenzyme A [mitochondrion] + Arachidoyl Coenzyme A [mitochondrion] | several | - | Hadhb | -
Acetyl Coenzyme A C-Acyltransferase | 3-Oxodocosanoyl Coenzyme A [mitochondrion] + CoA [mitochondrion] + 1.53423 prot_Q3UKH3 [cytoplasm] -> Acetyl Coenzyme A [mitochondrion] + Arachidoyl Coenzyme A [mitochondrion] | several | - | Acaa2 | -
3-Hydroxyacyl Coenzyme A Dehydrogenase | 3-Hydroxydocosanoyl Coenzyme A [mitochondrion] + NAD+ [mitochondrion] + 0.00405221 prot_Q8BMS1 [cytoplasm] -> 3-Oxodocosanoyl Coenzyme A [mitochondrion] + H+ [mitochondrion] + NADH [mitochondrion] | several | - | Hadha | -
3-Hydroxyacyl Coenzyme A Dehydrogenase | 3-Hydroxydocosanoyl Coenzyme A [mitochondrion] + NAD+ [mitochondrion] + 0.00526876 prot_Q61425 [cytoplasm] -> 3-Oxodocosanoyl Coenzyme A [mitochondrion] + H+ [mitochondrion] + NADH [mitochondrion] | several | - | Hadh | -
Enoyl Coenzyme A Hydratase | (2E)-Docosenoyl Coenzyme A [mitochondrion] + H2O [mitochondrion] + 0.00154275 prot_Q8BH95 [cytoplasm] -> 3-Hydroxydocosanoyl Coenzyme A [mitochondrion] | several | - | Echs1 | -
Medium-Chain Acyl Coenzyme A Dehydrogenase | Docosanoyl Coenzyme A [mitochondrion] + FAD [mitochondrion] + 71.26 prot_A0A0R4J083 [cytoplasm] -> (2E)-Docosenoyl Coenzyme A [mitochondrion] + FADH2 [mitochondrion] | several | - | Acadl | -
Medium-Chain Acyl Coenzyme A Dehydrogenase | Docosanoyl Coenzyme A [mitochondrion] + FAD [mitochondrion] + 101.687 prot_Q8BJT5 [cytoplasm] -> (2E)-Docosenoyl Coenzyme A [mitochondrion] + FADH2 [mitochondrion] | several | - | Acadm | -
Medium-Chain Acyl Coenzyme A Dehydrogenase | Docosanoyl Coenzyme A [mitochondrion] + FAD [mitochondrion] + 0.270579 prot_Q8BTY0 [cytoplasm] -> (2E)-Docosenoyl Coenzyme A [mitochondrion] + FADH2 [mitochondrion] | several | - | Acad9 | -
Medium-Chain Acyl Coenzyme A Dehydrogenase | Heneicosanoyl Coenzyme A [mitochondrion] + FAD [mitochondrion] + 101.989 prot_B1AR28 [cytoplasm] -> (2E)-Heneicosenoyl Coenzyme A [mitochondrion] + FADH2 [mitochondrion] | several | - | Acadvl | -
Enoyl Coenzyme A Hydratase | (2E)-Heneicosenoyl Coenzyme A [mitochondrion] + H2O [mitochondrion] + 0.00405221 prot_Q8BMS1 [cytoplasm] -> 3-Hydroxyheneicosanoyl Coenzyme A [mitochondrion] | several | - | Hadha | -
3-Hydroxyacyl Coenzyme A Dehydrogenase | 3-Hydroxyheneicosanoyl Coenzyme A [mitochondrion] + NAD+ [mitochondrion] + 1.87659 prot_A2AFQ2 [cytoplasm] -> 3-Oxoheneicosanoyl Coenzyme A [mitochondrion] + H+ [mitochondrion] + NADH [mitochondrion] | several | - | Hsd17b10 | -
Acetyl Coenzyme A C-Acyltransferase | 3-Oxoheneicosanoyl Coenzyme A [mitochondrion] + CoA [mitochondrion] + 0.00405221 prot_Q8BMS1 [cytoplasm] -> Nonadecanoyl Coenzyme A [mitochondrion] + Acetyl Coenzyme A [mitochondrion] | several | - | Hadha | -
Medium-Chain Acyl Coenzyme A Dehydrogenase | Nonadecanoyl Coenzyme A [mitochondrion] + FAD [mitochondrion] + 2.6217 prot_B1AR28 [cytoplasm] -> (2E)-Nonadecenoyl Coenzyme A [mitochondrion] + FADH2 [mitochondrion] | several | - | Acadvl | -
Enoyl Coenzyme A Hydratase | (2E)-Nonadecenoyl Coenzyme A [mitochondrion] + H2O [mitochondrion] + 0.00405221 prot_Q8BMS1 [cytoplasm] -> 3-Hydroxynonadecanoyl Coenzyme A [mitochondrion] | several | - | Hadha | -
3-Hydroxyacyl Coenzyme A Dehydrogenase | 3-Hydroxynonadecanoyl Coenzyme A [mitochondrion] + NAD+ [mitochondrion] + 1.87659 prot_A2AFQ2 [cytoplasm] -> 3-Oxononadecanoyl Coenzyme A [mitochondrion] + H+ [mitochondrion] + NADH [mitochondrion] | several | - | Hsd17b10 | -
Acetyl Coenzyme A C-Acyltransferase | 3-Oxononadecanoyl Coenzyme A [mitochondrion] + CoA [mitochondrion] + 0.00405221 prot_Q8BMS1 [cytoplasm] -> Acetyl Coenzyme A [mitochondrion] + Heptadecanoyl Coenzyme A [mitochondrion] | several | - | Hadha | -
Acetyl Coenzyme A C-Acyltransferase | 3-Oxononadecanoyl Coenzyme A [mitochondrion] + CoA [mitochondrion] + 0.673437 prot_A0A0G2JER1 [cytoplasm] -> Acetyl Coenzyme A [mitochondrion] + Heptadecanoyl Coenzyme A [mitochondrion] | several | - | Hadhb | -
Acetyl Coenzyme A C-Acyltransferase | 3-Oxononadecanoyl Coenzyme A [mitochondrion] + CoA [mitochondrion] + 1.53423 prot_Q3UKH3 [cytoplasm] -> Acetyl Coenzyme A [mitochondrion] + Heptadecanoyl Coenzyme A [mitochondrion] | several | - | Acaa2 | -
3-Hydroxyacyl Coenzyme A Dehydrogenase | 3-Hydroxynonadecanoyl Coenzyme A [mitochondrion] + NAD+ [mitochondrion] + 0.00405221 prot_Q8BMS1 [cytoplasm] -> 3-Oxononadecanoyl Coenzyme A [mitochondrion] + H+ [mitochondrion] + NADH [mitochondrion] | several | - | Hadha | -
3-Hydroxyacyl Coenzyme A Dehydrogenase | 3-Hydroxynonadecanoyl Coenzyme A [mitochondrion] + NAD+ [mitochondrion] + 0.00526876 prot_Q61425 [cytoplasm] -> 3-Oxononadecanoyl Coenzyme A [mitochondrion] + H+ [mitochondrion] + NADH [mitochondrion] | several | - | Hadh | -
Enoyl Coenzyme A Hydratase | (2E)-Nonadecenoyl Coenzyme A [mitochondrion] + H2O [mitochondrion] + 0.00154275 prot_Q8BH95 [cytoplasm] -> 3-Hydroxynonadecanoyl Coenzyme A [mitochondrion] | several | - | Echs1 | -
Medium-Chain Acyl Coenzyme A Dehydrogenase | Nonadecanoyl Coenzyme A [mitochondrion] + FAD [mitochondrion] + 71.26 prot_A0A0R4J083 [cytoplasm] -> (2E)-Nonadecenoyl Coenzyme A [mitochondrion] + FADH2 [mitochondrion] | several | - | Acadl | -
Medium-Chain Acyl Coenzyme A Dehydrogenase | Nonadecanoyl Coenzyme A [mitochondrion] + FAD [mitochondrion] + 97.4725 prot_Q8BJT5 [cytoplasm] -> (2E)-Nonadecenoyl Coenzyme A [mitochondrion] + FADH2 [mitochondrion] | several | - | Acadm | -
Medium-Chain Acyl Coenzyme A Dehydrogenase | Nonadecanoyl Coenzyme A [mitochondrion] + FAD [mitochondrion] + 0.259933 prot_Q8BTY0 [cytoplasm] -> (2E)-Nonadecenoyl Coenzyme A [mitochondrion] + FADH2 [mitochondrion] | several | - | Acad9 | -
Acetyl Coenzyme A C-Acyltransferase | 3-Oxoheneicosanoyl Coenzyme A [mitochondrion] + CoA [mitochondrion] + 0.673437 prot_A0A0G2JER1 [cytoplasm] -> Nonadecanoyl Coenzyme A [mitochondrion] + Acetyl Coenzyme A [mitochondrion] | several | - | Hadhb | -
Acetyl Coenzyme A C-Acyltransferase | 3-Oxoheneicosanoyl Coenzyme A [mitochondrion] + CoA [mitochondrion] + 1.53423 prot_Q3UKH3 [cytoplasm] -> Nonadecanoyl Coenzyme A [mitochondrion] + Acetyl Coenzyme A [mitochondrion] | several | - | Acaa2 | -
3-Hydroxyacyl Coenzyme A Dehydrogenase | 3-Hydroxyheneicosanoyl Coenzyme A [mitochondrion] + NAD+ [mitochondrion] + 0.00405221 prot_Q8BMS1 [cytoplasm] -> 3-Oxoheneicosanoyl Coenzyme A [mitochondrion] + H+ [mitochondrion] + NADH [mitochondrion] | several | - | Hadha | -
3-Hydroxyacyl Coenzyme A Dehydrogenase | 3-Hydroxyheneicosanoyl Coenzyme A [mitochondrion] + NAD+ [mitochondrion] + 0.00526876 prot_Q61425 [cytoplasm] -> 3-Oxoheneicosanoyl Coenzyme A [mitochondrion] + H+ [mitochondrion] + NADH [mitochondrion] | several | - | Hadh | -
Enoyl Coenzyme A Hydratase | (2E)-Heneicosenoyl Coenzyme A [mitochondrion] + H2O [mitochondrion] + 0.00154275 prot_Q8BH95 [cytoplasm] -> 3-Hydroxyheneicosanoyl Coenzyme A [mitochondrion] | several | - | Echs1 | -
Medium-Chain Acyl Coenzyme A Dehydrogenase | Heneicosanoyl Coenzyme A [mitochondrion] + FAD [mitochondrion] + 71.26 prot_A0A0R4J083 [cytoplasm] -> (2E)-Heneicosenoyl Coenzyme A [mitochondrion] + FADH2 [mitochondrion] | several | - | Acadl | -
Medium-Chain Acyl Coenzyme A Dehydrogenase | Heneicosanoyl Coenzyme A [mitochondrion] + FAD [mitochondrion] + 28.9744 prot_Q8BJT5 [cytoplasm] -> (2E)-Heneicosenoyl Coenzyme A [mitochondrion] + FADH2 [mitochondrion] | several | - | Acadm | -
Medium-Chain Acyl Coenzyme A Dehydrogenase | Heneicosanoyl Coenzyme A [mitochondrion] + FAD [mitochondrion] + 13.5164 prot_Q8BTY0 [cytoplasm] -> (2E)-Heneicosenoyl Coenzyme A [mitochondrion] + FADH2 [mitochondrion] | several | - | Acad9 | -
Medium-Chain Acyl Coenzyme A Dehydrogenase | Docosenoyl Coenzyme A [mitochondrion] + FAD [mitochondrion] + 101.989 prot_B1AR28 [cytoplasm] -> Trans,Cis-2,13-Docosadienoyl Coenzyme A [mitochondrion] + FADH2 [mitochondrion] | several | - | Acadvl | -
Enoyl Coenzyme A Hydratase | Trans,Cis-2,13-Docosadienoyl Coenzyme A [mitochondrion] + H2O [mitochondrion] + 0.00405221 prot_Q8BMS1 [cytoplasm] -> 3(S)-Hydroxy-13Cis-Docosenoyl Coenzyme A [mitochondrion] | several | - | Hadha | -
3-Hydroxyacyl Coenzyme A Dehydrogenase | 3(S)-Hydroxy-13Cis-Docosenoyl Coenzyme A [mitochondrion] + NAD+ [mitochondrion] + 1.87659 prot_A2AFQ2 [cytoplasm] -> 3-Oxo-13Cis-Docosenoyl Coenzyme A [mitochondrion] + H+ [mitochondrion] + NADH [mitochondrion] | several | - | Hsd17b10 | -
Acetyl Coenzyme A C-Acyltransferase | 3-Oxo-13Cis-Docosenoyl Coenzyme A [mitochondrion] + CoA [mitochondrion] + 0.00405221 prot_Q8BMS1 [cytoplasm] -> 11Z-Eicosenoyl Coenzyme A [mitochondrion] + Acetyl Coenzyme A [mitochondrion] | several | - | Hadha | -
Medium-Chain Acyl Coenzyme A Dehydrogenase | 11Z-Eicosenoyl Coenzyme A [mitochondrion] + FAD [mitochondrion] + 101.989 prot_B1AR28 [cytoplasm] -> Trans,Cis-2,11-Eicosadienoyl Coenzyme A [mitochondrion] + FADH2 [mitochondrion] | several | - | Acadvl | -
Enoyl Coenzyme A Hydratase | Trans,Cis-2,11-Eicosadienoyl Coenzyme A [mitochondrion] + H2O [mitochondrion] + 0.00405221 prot_Q8BMS1 [cytoplasm] -> 3(S)-Hydroxy-11-Cis-Eicosenoyl Coenzyme A [mitochondrion] | several | - | Hadha | -
3-Hydroxyacyl Coenzyme A Dehydrogenase | 3(S)-Hydroxy-11-Cis-Eicosenoyl Coenzyme A [mitochondrion] + NAD+ [mitochondrion] + 1.87659 prot_A2AFQ2 [cytoplasm] -> 3-Oxo-11-Cis-Eicosenoyl Coenzyme A [mitochondrion] + H+ [mitochondrion] + NADH [mitochondrion] | several | - | Hsd17b10 | -
Acetyl Coenzyme A C-Acyltransferase | 3-Oxo-11-Cis-Eicosenoyl Coenzyme A [mitochondrion] + CoA [mitochondrion] + 0.00405221 prot_Q8BMS1 [cytoplasm] -> Acetyl Coenzyme A [mitochondrion] + Octadecenoyl Coenzyme A (N-C18:1 Coenzyme A) [mitochondrion] | several | - | Hadha | -
Acetyl Coenzyme A C-Acyltransferase | 3-Oxo-11-Cis-Eicosenoyl Coenzyme A [mitochondrion] + CoA [mitochondrion] + 0.673437 prot_A0A0G2JER1 [cytoplasm] -> Acetyl Coenzyme A [mitochondrion] + Octadecenoyl Coenzyme A (N-C18:1 Coenzyme A) [mitochondrion] | several | - | Hadhb | -
Acetyl Coenzyme A C-Acyltransferase | 3-Oxo-11-Cis-Eicosenoyl Coenzyme A [mitochondrion] + CoA [mitochondrion] + 1.53423 prot_Q3UKH3 [cytoplasm] -> Acetyl Coenzyme A [mitochondrion] + Octadecenoyl Coenzyme A (N-C18:1 Coenzyme A) [mitochondrion] | several | - | Acaa2 | -
3-Hydroxyacyl Coenzyme A Dehydrogenase | 3(S)-Hydroxy-11-Cis-Eicosenoyl Coenzyme A [mitochondrion] + NAD+ [mitochondrion] + 0.00405221 prot_Q8BMS1 [cytoplasm] -> 3-Oxo-11-Cis-Eicosenoyl Coenzyme A [mitochondrion] + H+ [mitochondrion] + NADH [mitochondrion] | several | - | Hadha | -
3-Hydroxyacyl Coenzyme A Dehydrogenase | 3(S)-Hydroxy-11-Cis-Eicosenoyl Coenzyme A [mitochondrion] + NAD+ [mitochondrion] + 0.00526876 prot_Q61425 [cytoplasm] -> 3-Oxo-11-Cis-Eicosenoyl Coenzyme A [mitochondrion] + H+ [mitochondrion] + NADH [mitochondrion] | several | - | Hadh | -
Enoyl Coenzyme A Hydratase | Trans,Cis-2,11-Eicosadienoyl Coenzyme A [mitochondrion] + H2O [mitochondrion] + 0.00154275 prot_Q8BH95 [cytoplasm] -> 3(S)-Hydroxy-11-Cis-Eicosenoyl Coenzyme A [mitochondrion] | several | - | Echs1 | -
Medium-Chain Acyl Coenzyme A Dehydrogenase | 11Z-Eicosenoyl Coenzyme A [mitochondrion] + FAD [mitochondrion] + 71.26 prot_A0A0R4J083 [cytoplasm] -> Trans,Cis-2,11-Eicosadienoyl Coenzyme A [mitochondrion] + FADH2 [mitochondrion] | several | - | Acadl | -
Medium-Chain Acyl Coenzyme A Dehydrogenase | 11Z-Eicosenoyl Coenzyme A [mitochondrion] + FAD [mitochondrion] + 28.9744 prot_Q8BJT5 [cytoplasm] -> Trans,Cis-2,11-Eicosadienoyl Coenzyme A [mitochondrion] + FADH2 [mitochondrion] | several | - | Acadm | -
Medium-Chain Acyl Coenzyme A Dehydrogenase | 11Z-Eicosenoyl Coenzyme A [mitochondrion] + FAD [mitochondrion] + 13.5164 prot_Q8BTY0 [cytoplasm] -> Trans,Cis-2,11-Eicosadienoyl Coenzyme A [mitochondrion] + FADH2 [mitochondrion] | several | - | Acad9 | -
Acetyl Coenzyme A C-Acyltransferase | 3-Oxo-13Cis-Docosenoyl Coenzyme A [mitochondrion] + CoA [mitochondrion] + 0.673437 prot_A0A0G2JER1 [cytoplasm] -> 11Z-Eicosenoyl Coenzyme A [mitochondrion] + Acetyl Coenzyme A [mitochondrion] | several | - | Hadhb | -
Acetyl Coenzyme A C-Acyltransferase | 3-Oxo-13Cis-Docosenoyl Coenzyme A [mitochondrion] + CoA [mitochondrion] + 1.53423 prot_Q3UKH3 [cytoplasm] -> 11Z-Eicosenoyl Coenzyme A [mitochondrion] + Acetyl Coenzyme A [mitochondrion] | several | - | Acaa2 | -
3-Hydroxyacyl Coenzyme A Dehydrogenase | 3(S)-Hydroxy-13Cis-Docosenoyl Coenzyme A [mitochondrion] + NAD+ [mitochondrion] + 0.00405221 prot_Q8BMS1 [cytoplasm] -> 3-Oxo-13Cis-Docosenoyl Coenzyme A [mitochondrion] + H+ [mitochondrion] + NADH [mitochondrion] | several | - | Hadha | -
3-Hydroxyacyl Coenzyme A Dehydrogenase | 3(S)-Hydroxy-13Cis-Docosenoyl Coenzyme A [mitochondrion] + NAD+ [mitochondrion] + 0.00526876 prot_Q61425 [cytoplasm] -> 3-Oxo-13Cis-Docosenoyl Coenzyme A [mitochondrion] + H+ [mitochondrion] + NADH [mitochondrion] | several | - | Hadh | -
Enoyl Coenzyme A Hydratase | Trans,Cis-2,13-Docosadienoyl Coenzyme A [mitochondrion] + H2O [mitochondrion] + 0.00154275 prot_Q8BH95 [cytoplasm] -> 3(S)-Hydroxy-13Cis-Docosenoyl Coenzyme A [mitochondrion] | several | - | Echs1 | -
Medium-Chain Acyl Coenzyme A Dehydrogenase | Docosenoyl Coenzyme A [mitochondrion] + FAD [mitochondrion] + 71.26 prot_A0A0R4J083 [cytoplasm] -> Trans,Cis-2,13-Docosadienoyl Coenzyme A [mitochondrion] + FADH2 [mitochondrion] | several | - | Acadl | -
Medium-Chain Acyl Coenzyme A Dehydrogenase | Docosenoyl Coenzyme A [mitochondrion] + FAD [mitochondrion] + 28.9744 prot_Q8BJT5 [cytoplasm] -> Trans,Cis-2,13-Docosadienoyl Coenzyme A [mitochondrion] + FADH2 [mitochondrion] | several | - | Acadm | -
Medium-Chain Acyl Coenzyme A Dehydrogenase | Docosenoyl Coenzyme A [mitochondrion] + FAD [mitochondrion] + 13.5164 prot_Q8BTY0 [cytoplasm] -> Trans,Cis-2,13-Docosadienoyl Coenzyme A [mitochondrion] + FADH2 [mitochondrion] | several | - | Acad9 | -
Medium-Chain Acyl Coenzyme A Dehydrogenase | 13Z-Eicosenoyl Coenzyme A [mitochondrion] + FAD [mitochondrion] + 101.989 prot_B1AR28 [cytoplasm] -> Trans,Cis-2,13-Eicosadienoyl Coenzyme A [mitochondrion] + FADH2 [mitochondrion] | several | - | Acadvl | -
Enoyl Coenzyme A Hydratase | Trans,Cis-2,13-Eicosadienoyl Coenzyme A [mitochondrion] + H2O [mitochondrion] + 0.00405221 prot_Q8BMS1 [cytoplasm] -> 3(S)-Hydroxy-13-Cis-Eicosenoyl Coenzyme A [mitochondrion] | several | - | Hadha | -
3-Hydroxyacyl Coenzyme A Dehydrogenase | 3(S)-Hydroxy-13-Cis-Eicosenoyl Coenzyme A [mitochondrion] + NAD+ [mitochondrion] + 1.87659 prot_A2AFQ2 [cytoplasm] -> 3-Oxo-13-Cis-Eicosenoyl Coenzyme A [mitochondrion] + H+ [mitochondrion] + NADH [mitochondrion] | several | - | Hsd17b10 | -
Acetyl Coenzyme A C-Acyltransferase | 3-Oxo-13-Cis-Eicosenoyl Coenzyme A [mitochondrion] + CoA [mitochondrion] + 0.00405221 prot_Q8BMS1 [cytoplasm] -> Acetyl Coenzyme A [mitochondrion] + 11Z-Octadecenoyl Coenzyme A [mitochondrion] | several | - | Hadha | -
Medium-Chain Acyl Coenzyme A Dehydrogenase | FAD [mitochondrion] + 101.989 prot_B1AR28 [cytoplasm] + 11Z-Octadecenoyl Coenzyme A [mitochondrion] -> Trans,Cis-Octadeca-2,11-Dienoyl Coenzyme A [mitochondrion] + FADH2 [mitochondrion] | several | - | Acadvl | -
Enoyl Coenzyme A Hydratase | Trans,Cis-Octadeca-2,11-Dienoyl Coenzyme A [mitochondrion] + H2O [mitochondrion] + 0.00405221 prot_Q8BMS1 [cytoplasm] -> (S)-3-Hydroxy-11-Cis-Octadecenoyl Coenzyme A [mitochondrion] | several | - | Hadha | -
3-Hydroxyacyl Coenzyme A Dehydrogenase | (S)-3-Hydroxy-11-Cis-Octadecenoyl Coenzyme A [mitochondrion] + NAD+ [mitochondrion] + 1.87659 prot_A2AFQ2 [cytoplasm] -> 3-Oxo-11-Cis-Octadecenoyl Coenzyme A [mitochondrion] + H+ [mitochondrion] + NADH [mitochondrion] | several | - | Hsd17b10 | -
Acetyl Coenzyme A C-Acyltransferase | 3-Oxo-11-Cis-Octadecenoyl Coenzyme A [mitochondrion] + CoA [mitochondrion] + 0.00405221 prot_Q8BMS1 [cytoplasm] -> Acetyl Coenzyme A [mitochondrion] + Palmitoleyl Coenzyme A [mitochondrion] | several | - | Hadha | -
Acetyl Coenzyme A C-Acyltransferase | 3-Oxo-11-Cis-Octadecenoyl Coenzyme A [mitochondrion] + CoA [mitochondrion] + 0.673437 prot_A0A0G2JER1 [cytoplasm] -> Acetyl Coenzyme A [mitochondrion] + Palmitoleyl Coenzyme A [mitochondrion] | several | - | Hadhb | -
Acetyl Coenzyme A C-Acyltransferase | 3-Oxo-11-Cis-Octadecenoyl Coenzyme A [mitochondrion] + CoA [mitochondrion] + 1.53423 prot_Q3UKH3 [cytoplasm] -> Acetyl Coenzyme A [mitochondrion] + Palmitoleyl Coenzyme A [mitochondrion] | several | - | Acaa2 | -